A KEGG organism pathway
Organism: Campylobacter coli RM5611 (Prokaryotes > Bacteria > Campylobacterota > Campylobacter)
The steps and any description are KEGG's general ones. This genome's genes are matched to them by orthology.

Reactions
* Oxaloacetate + Propanoyl-CoA <=> 2-Methylcitrate. 2-Methylcitrate + CoA <=> Propanoyl-CoA + Oxaloacetate + H2O (R00931, EC 2.3.3.5). Catalysed by 2-methylcitrate synthase: YSU_07545.
* 2-Methylcitrate => (Z)-But-2-ene-1,2,3-tricarboxylate. 2-Methylcitrate <=> (Z)-But-2-ene-1,2,3-tricarboxylate + H2O (R04424, EC 4.2.1.79). Catalysed by 2-methylcitrate dehydratase: prpD (YSU_07540).
* (Z)-But-2-ene-1,2,3-tricarboxylate <=> (2S,3R)-3-Hydroxybutane-1,2,3-tricarboxylate. (2S,3R)-3-Hydroxybutane-1,2,3-tricarboxylate <=> (Z)-But-2-ene-1,2,3-tricarboxylate + H2O (R04425, EC 4.2.1.99). Catalysed by aconitate hydratase 2 / 2-methylisocitrate dehydratase: YSU_04870.
* (2S,3R)-3-Hydroxybutane-1,2,3-tricarboxylate <=> Succinate. (2S,3R)-3-Hydroxybutane-1,2,3-tricarboxylate <=> Pyruvate + Succinate (R00409, EC 4.1.3.30). Catalysed by methylisocitrate lyase: prpB (YSU_07550).
* Propanoyl-CoA <=> Propionyladenylate. Propionyladenylate + CoA <=> AMP + Propanoyl-CoA (R00926, EC 6.2.1.1, 6.2.1.17). Catalysed by acetyl-CoA synthetase: YSU_01240; propionyl-CoA synthetase: YSU_07555.
* Propionyladenylate <=> Propanoate. ATP + Propanoate <=> Diphosphate + Propionyladenylate (R01354, EC 6.2.1.1, 6.2.1.17). Catalysed by acetyl-CoA synthetase: YSU_01240; propionyl-CoA synthetase: YSU_07555.
* Propanoyl phosphate <=> Propanoyl-CoA. Propanoyl-CoA + Orthophosphate <=> Propanoyl phosphate + CoA (R00921, EC 2.3.1.8). Catalysed by phosphate acetyltransferase: YSU_05555.
* Propanoate <=> Propanoyl phosphate. ATP + Propanoate <=> ADP + Propanoyl phosphate (R01353, EC 2.7.2.1). Catalysed by acetate kinase: YSU_05550.
* Acetyl-CoA => Malonyl-CoA. ATP + Acetyl-CoA + HCO3- <=> ADP + Orthophosphate + Malonyl-CoA (R00742, EC 6.4.1.2). Catalysed by acetyl-CoA carboxylase, biotin carboxylase subunit: YSU_02435; acetyl-CoA carboxylase carboxyl transferase subunit alpha: YSU_06670; acetyl-CoA carboxylase carboxyl transferase subunit beta: YSU_08260; acetyl-CoA carboxylase biotin carboxyl carrier protein: YSU_02430.
* Succinate <=> Succinyl-CoA. ATP + Succinate + CoA <=> ADP + Orthophosphate + Succinyl-CoA (R00405, EC 6.2.1.5). Catalysed by succinyl-CoA synthetase alpha subunit: YSU_06195; succinyl-CoA synthetase beta subunit: sucC (YSU_06200).
* 2-Hydroxybutanoic acid <=> 2-Oxobutanoate. 2-Hydroxybutanoic acid + NAD+ <=> 2-Oxobutanoate + NADH + H+ (R01000, EC 1.1.1.27). Catalysed by L-lactate dehydrogenase: YSU_03175.

The pathway described above: Propanoate metabolism - Campylobacter coli RM5611
KEGG pathway ccoi00640
Class: Metabolism > Carbohydrate metabolism
